# Phosphatidylethanolamine Biosynthesis PE(24:1(15Z)/20:3(8Z,11Z,14Z)) (SMP0015883, PW016755)

Organism: Homo sapiens
Category: Metabolic

## Reactions and transport
1. PC(24:1(15Z)/20:3(8Z,11Z,14Z)) + L-Serine => Choline + PS(24:1(15Z)/20:3(8Z,11Z,14Z)); catalysed by Phosphatidylserine synthase 1 (PTDSS1); EC 2.7.8.-
2. PS(24:1(15Z)/20:3(8Z,11Z,14Z)) => PE(24:1(15Z)/20:3(8Z,11Z,14Z)) + Carbon dioxide; catalysed by Phosphatidylserine decarboxylase proenzyme (PISD)
3. Ethanolamine + Adenosine triphosphate => Adenosine diphosphate + Hydrogen Ion + O-Phosphoethanolamine; catalysed by Choline kinase alpha (CHKA); EC 2.7.1.82
4. Cytidine triphosphate + O-Phosphoethanolamine => CDP-Ethanolamine + Pyrophosphate; catalysed by Ethanolamine-phosphate cytidylyltransferase (PCYT2); EC 2.7.7.14
5. CDP-Ethanolamine + DG(24:1(15Z)/20:3(8Z,11Z,14Z)/0:0) => Cytidine monophosphate + PE(24:1(15Z)/20:3(8Z,11Z,14Z)); catalysed by Choline/ethanolaminephosphotransferase 1 (CEPT1)

## Linked pathways
Phosphatidylcholine Biosynthesis via PC(24:1(15Z)/20:3(8Z,11Z,14Z))

## Proteins
Phosphatidylserine synthase 1 (PTDSS1, P48651); Phosphatidylserine decarboxylase proenzyme (PISD, Q9UG56); Ethanolamine-phosphate cytidylyltransferase (PCYT2, Q99447); Choline/ethanolaminephosphotransferase 1 (CEPT1, Q9Y6K0); Choline kinase alpha (CHKA, P35790)

## Metabolites
Adenosine diphosphate; Adenosine triphosphate; CDP-Ethanolamine; Carbon dioxide; Choline; Cytidine monophosphate; Cytidine triphosphate; DG(24:1(15Z)/20:3(8Z,11Z,14Z)/0:0); Ethanolamine; Hydrogen Ion; L-Serine; O-Phosphoethanolamine; PC(24:1(15Z)/20:3(8Z,11Z,14Z)); PE(24:1(15Z)/20:3(8Z,11Z,14Z)); PS(24:1(15Z)/20:3(8Z,11Z,14Z)); Pyrophosphate

## Description
Phosphatidylethanolamines (PE) are a class of phospholipids that incorporate a phosphoric acid headgroup into a diacylglycerol backbone. They are the second most abundant phospholipid in eukaryotic cell membranes, and contrary to phosphatidylcholine, it is concentrated with phosphatidylserine in the cell membrane's inner leaflet. In Homo sapiens, there exist two phosphatidylethanolamine biosynthesis pathways. In the visualization, all enzymes that are dark green in colour are membrane-localized. The first pathway synthesizes phosphatidylethanolamine from ethanolamine via the Kennedy pathway. First, the cytosol-localized enzyme choline/ethanolamine kinase catalyzes the conversion of choline into phosphocholine. Second, choline-phosphate cytidylyltransferase, localized to the endoplasmic reticulum membrane, catalyzes the conversion of phosphocholine to CDP-choline. Last, choline/ethanolaminephosphotransferase catalyzes phosphatidylcholine biosynthesis from CDP-choline. It requires either magnesium or manganese ions as cofactors. Phosphatidylethanolamine is also synthesized from phosphatidylserine at the mitochondrial inner membrane by phosphatidylserine decarboxylase. Phosphatidylserine, itself, is synthesized using a base-exchange reaction with phosphatidylcholine. This reaction is catalyzed by phosphatidylserine synthase which is located in the endoplasmic reticulum membrane.

## References
PMID 22791820, PMID 10893425, PMID 19915674, PMID 1618328, PMID 16554811, PMID 15489334, PMID 9083101, PMID 14702039